One subsystem of 16bestgem Ectocarpus sp6 SP, a genome-scale metabolic model of Ectocarpus: 11 reactions and 75 genes.

1. 2-Phospho-D-glycerate hydro-lyase
   2-phospho-D-glycerate ⇌ phosphoenolpyruvate + H2O  (cytosol)
   Genes: (Ecto_sp6_S_contig237_7324_1 and Ecto_sp6_S_contig157_4334_1) or (Ecto_sp6_S_contig13_2699_1) or (Ecto_sp6_S_contig3_9117_1) or (Ecto_sp6_S_contig63_15166_1)

2. ATP:pyruvate O2-phosphotransferase
   H+ + phosphoenolpyruvate + ADP → pyruvate + ATP  (cytosol)
   Genes: (Ecto_sp6_S_contig33_9892_1) or (Ecto_sp6_S_contig13_2702_1) or (Ecto_sp6_S_contig22_6929_1) or (Ecto_sp6_S_contig12_2033_1) or (Ecto_sp6_S_contig14_3587_1)

3. 2-Phospho-D-glycerate 2,3-phosphomutase
   2-phospho-D-glycerate ⇌ 3-phospho-D-glycerate  (cytosol)
   Genes: (Ecto_sp6_S_contig51_13561_1 and Ecto_sp6_S_contig113_1576_1) or (Ecto_sp6_S_contig123_2365_1 and Ecto_sp6_S_contig123_2366_1) or (Ecto_sp6_S_contig48_12942_1) or (Ecto_sp6_S_contig41_11931_1) or (Ecto_sp6_S_contig16_4455_1) or (Ecto_sp6_S_contig51_13561_1) or (Ecto_sp6_S_contig28_8463_1) or (Ecto_sp6_S_contig14_3541_1) or (Ecto_sp6_S_contig42_12062_1) or (Ecto_sp6_S_contig40_11815_1) or (Ecto_sp6_S_contig61_14999_1)

4. ATP:3-phospho-D-glycerate 1-phosphotransferase
   3-phospho-D-glycerate + ATP ⇌ 3-phospho-D-glyceroyl phosphate + ADP  (cytosol)
   Genes: (Ecto_sp6_S_contig3_8855_1 and Ecto_sp6_S_contig263_8068_1) or (Ecto_sp6_S_contig46_12717_1) or (Ecto_sp6_S_contig21_6532_1) or (Ecto_sp6_S_contig9_18250_1) or (Ecto_sp6_S_contig7_16045_1) or (Ecto_sp6_S_contig88_17866_1) or (Ecto_sp6_S_contig85_17681_1) or (Ecto_sp6_S_contig46_12717_1 and Ecto_sp6_S_contig7_16045_1) or (Ecto_sp6_S_contig20_6304_1 and Ecto_sp6_S_contig85_17681_1 and Ecto_sp6_S_contig20_6305_1) or (Ecto_sp6_S_contig39_11115_1) or (Ecto_sp6_S_contig88_17866_1 and Ecto_sp6_S_contig88_17865_1) or (Ecto_sp6_S_contig88_17865_1)

5. D-Glyceraldehyde-3-phosphate:NAD+ oxidoreductase(phosphorylating)
   NAD+ + D-glyceraldehyde 3-phosphate + phosphate ⇌ H+ + 3-phospho-D-glyceroyl phosphate + NADH  (cytosol)
   Genes: (Ecto_sp6_S_contig136_3276_1) or (Ecto_sp6_S_contig71_16279_1) or (Ecto_sp6_S_contig95_18599_1) or (Ecto_sp6_S_contig65_15366_1) or (Ecto_sp6_S_contig12_2167_1) or (Ecto_sp6_S_contig62_15058_1) or (Ecto_sp6_S_contig136_3276_1 and Ecto_sp6_S_contig71_16279_1) or (Ecto_sp6_S_contig43_12181_1)

6. 2-Phospho-D-glycerate 2,3-phosphomutase
   2-phospho-D-glycerate ⇌ 3-phospho-D-glycerate  (cytosol)
   Genes: (Ecto_sp6_S_contig41_11931_1) or (Ecto_sp6_S_contig48_12942_1) or (Ecto_sp6_S_contig123_2365_1 and Ecto_sp6_S_contig123_2366_1) or (Ecto_sp6_S_contig51_13561_1) or (Ecto_sp6_S_contig14_3541_1) or (Ecto_sp6_S_contig40_11815_1) or (Ecto_sp6_S_contig14_3648_1 and Ecto_sp6_S_contig14_3650_1 and Ecto_sp6_S_contig14_3649_1) or (Ecto_sp6_S_contig115_1694_1) or (Ecto_sp6_S_contig14_3650_1) or (Ecto_sp6_S_contig14_3648_1 and Ecto_sp6_S_contig14_3649_1) or (Ecto_sp6_S_contig123_2366_1) or (Ecto_sp6_S_contig123_2365_1) or (Ecto_sp6_S_contig16_4455_1) or (Ecto_sp6_S_contig14_3648_1) or (Ecto_sp6_S_contig51_13561_1 and Ecto_sp6_S_contig113_1576_1)

7. hexokinase
   D-glucopyranose + ATP → D-glucopyranose 6-phosphate + ADP + H+  (cytosol)
   Genes: (Ecto_sp6_S_contig11_1385_1) or (Ecto_sp6_S_contig24_7495_1) or (Ecto_sp6_S_contig35_10386_1) or (Ecto_sp6_S_contig71_16266_1) or (Ecto_sp6_S_contig19_5569_1)

8. beta-D-Glucose 6-phosphate ketol-isomerase
   α-D-glucose 6-phosphate ⇌ β-D-fructofuranose 6-phosphate  (cytosol)
   Genes: (Ecto_sp6_S_contig276_8315_1 and Ecto_sp6_S_contig8_16970_1) or (Ecto_sp6_S_contig145_3831_1 and Ecto_sp6_S_contig291_8710_1) or (Ecto_sp6_S_contig171_5008_1) or (Ecto_sp6_S_contig8_17175_1) or (Ecto_sp6_S_contig171_5008_1 and Ecto_sp6_S_contig291_8710_1 and Ecto_sp6_S_contig145_3831_1) or (Ecto_sp6_S_contig145_3831_1) or (Ecto_sp6_S_contig291_8710_1) or (Ecto_sp6_S_contig291_8709_1)

9. 6-phosphofructokinase
   ATP + β-D-fructofuranose 6-phosphate → H+ + ADP + β-D-fructofuranose 1,6-bisphosphate  (cytosol)
   Genes: (Ecto_sp6_S_contig100_752_1) or (Ecto_sp6_S_contig73_16474_1) or (Ecto_sp6_S_contig143_3747_1) or (Ecto_sp6_S_contig17_4889_1) or (Ecto_sp6_S_contig73_16474_1 and Ecto_sp6_S_contig100_752_1) or (Ecto_sp6_S_contig31_9441_1)

10. 1,6-Diphosphofructose aldolase
   β-D-fructofuranose 1,6-bisphosphate ⇌ D-glyceraldehyde 3-phosphate + glycerone phosphate  (cytosol)
   Genes: (Ecto_sp6_S_contig27_8200_1) or (Ecto_sp6_S_contig64_15276_1) or (Ecto_sp6_S_contig115_1728_1) or (Ecto_sp6_S_contig10_429_1) or (Ecto_sp6_S_contig9_18157_1) or (Ecto_sp6_S_contig39_11072_1) or (Ecto_sp6_S_contig41_11887_1) or (Ecto_sp6_S_contig23_7218_1) or (Ecto_sp6_S_contig104_961_1) or (Ecto_sp6_S_contig10_519_1) or (Ecto_sp6_S_contig41_11887_1 and Ecto_sp6_S_contig9_18157_1) or (Ecto_sp6_S_contig43_12245_1)

11. D-Glyceraldehyde-3-phosphate ketol-isomerase
   D-glyceraldehyde 3-phosphate ⇌ glycerone phosphate  (cytosol)
   Genes: (Ecto_sp6_S_contig43_12181_1) or (Ecto_sp6_S_contig71_16279_1) or (Ecto_sp6_S_contig5_13169_1 and Ecto_sp6_S_contig413_12010_1) or (Ecto_sp6_S_contig413_12010_1) or (Ecto_sp6_S_contig85_17681_1)

Subsystem: glycolysis III (from glucose)